Aminosugar metabolism in Staphylococcus aureus M0822
Subsystem of AGORA2 Staphylococcus aureus M0822, a genome-scale metabolic model of Staphylococcus aureus M0822, version 2.01. It holds 13 reactions and 16 genes.

1. N-Acetylneuraminate lyase, EC 4.1.3.3
   N-acetylneuraminate → N-acetyl-D-mannosamine + Pyruvate  (cytosol)
   Genes: B463_RS05340
   Rhea 23299; KEGG R01811; MetaNetX MNXR95296

2. N-Acetyl-D-Mannosamine Kinase, EC 2.7.1.60
   N-acetyl-D-mannosamine + ATP → N-acetyl-D-mannosamine 6-phosphate(2-) + ADP + H+  (cytosol)
   Genes: B463_RS05345
   Rhea 25256; KEGG R02705; MetaNetX MNXR95805

3. N-acetylmannosamine 6-phosphate epimerase, EC 5.1.3.9
   N-acetyl-D-mannosamine 6-phosphate(2-) ⇌ N-acetyl-D-glucosamine 6-phosphate(2-)  (cytosol)
   Genes: B463_RS05355
   MetaNetX MNXR81674

4. N-Acetylglucosamine-6-Phosphate Deacetylase, EC 3.5.1.25
   N-acetyl-D-glucosamine 6-phosphate(2-) + H2O → Acetate + D-Glucosamine 6-phosphate  (cytosol)
   Genes: B463_RS07210
   Rhea 22939; KEGG R02059; MetaNetX MNXR95528

5. Glucosamine-6-Phosphate Deaminase, EC 3.5.99.6
   D-Glucosamine 6-phosphate + H2O → D-Fructose 6-phosphate + Ammonium  (cytosol)
   Genes: B463_RS06560
   Rhea 12175; KEGG R00765; MetaNetX MNXR99905

6. Glutamine-Fructose-6-Phosphate Transaminase, EC 2.6.1.16
   D-Fructose 6-phosphate + L-glutamine → D-Glucosamine 6-phosphate + L-glutamate  (cytosol)
   Genes: 1213727.3.2064.peg
   MetaNetX MNXR100107

7. UDP-N-acetyl-D-glucosamine 2-epimerase (Hydrolysis), EC 3.2.1.183, 5.1.3.14, 5.1.3.7
   H2O + UDP-N-acetyl-alpha-D-glucosamine(2-) ⇌ N-acetyl-D-mannosamine + H+ + UDP  (cytosol)
   Genes: B463_RS14315 or B463_RS04605 or B463_RS04560
   KEGG R00414; MetaNetX MNXR105025

8. UDP-N-Acetylglucosamine Diphosphorylase, EC 2.7.7.23
   N-Acetyl-D-glucosamine 1-phosphate + H+ + UTP → Diphosphate + UDP-N-acetyl-alpha-D-glucosamine(2-)  (cytosol)
   Genes: 1213727.3.419_5_4.peg
   MetaNetX MNXR105033

9. UDP-N-acetylglucosamine 2-epimerase, EC 5.1.3.14
   UDP-N-acetyl-alpha-D-glucosamine(2-) ⇌ UDP-N-acetyl-D-mannosamine  (cytosol)
   Genes: B463_RS14315 or B463_RS04560 or B463_RS04605
   MetaNetX MNXR55976

10. beta-1,4-N-acetylmannosaminyltransferase, EC 2.4.1.187
   UDP-N-acetyl-D-mannosamine + Undecaprenyl diphospho N-acetyl-glucosamine ⇌ N-Acetyl-beta-D-mannosaminyl-1,4-N-acetyl-D- glucosaminyldiphosphoundecaprenol + H+ + UDP  (cytosol)
   Genes: B463_RS06885
   MetaNetX MNXR71097

11. UDP-N-acetyl-D-mannosamine oxidoreductase, EC 1.1.1.336
   H2O + 2 NAD+ + UDP-N-acetyl-D-mannosamine → 3 H+ + 2 NADH + UDP-N-acetyl-D-mannosaminouronate  (cytosol)
   Genes: B463_RS04600
   MetaNetX MNXR55975

12. UDP-N-Acetylglucosamine 4-Epimerase, EC 5.1.3.7
   UDP-N-acetyl-alpha-D-glucosamine(2-) ⇌ UDP-N-acetyl-D-galactosamine(2-)  (cytosol)
   Genes: B463_RS04420 or B463_RS04595
   MetaNetX MNXR55978

13. UDP-N-acetylglucosamine 1-carboxyvinyltransferase (EC 2.5.1.7)
   Phosphoenolpyruvate + UDP-N-acetyl-alpha-D-glucosamine(2-) ⇌ phosphate + UDP-N-acetyl-3-O-(1-carboxyvinyl)-D-glucosamine  (cytosol)
   Genes: B463_RS14260 or B463_RS14380
   MetaNetX MNXR55980

Genes: B463_RS05340, B463_RS07210, B463_RS05355, B463_RS05345, B463_RS06560, 1213727.3.2064.peg, B463_RS06885, B463_RS04600, B463_RS14315, B463_RS04560, B463_RS04605, B463_RS04420, B463_RS04595, B463_RS14260, B463_RS14380, 1213727.3.419_5_4.peg